Microbial metabolism in diverse environments - Saccharolobus solfataricus SULA (part 2 of 2)
KEGG pathway ssoa01120
Organism: Saccharolobus solfataricus SULA (Prokaryotes > Archaea > Thermoproteota > Saccharolobus)
The steps and any description are KEGG's general ones. This genome's genes are matched to them by orthology.

[Further reactions]
- L-Aspartate <=> 4-Phospho-L-aspartate. ATP + L-Aspartate <=> ADP + 4-Phospho-L-aspartate (R00480, EC 2.7.2.4). Catalysed by aspartate kinase: SULA_1893.
- 4-Phospho-L-aspartate <=> L-Aspartate 4-semialdehyde. L-Aspartate 4-semialdehyde + Orthophosphate + NADP+ <=> 4-Phospho-L-aspartate + NADPH + H+ (R02291, EC 1.2.1.11). Catalysed by aspartate-semialdehyde dehydrogenase: asd (SULA_1892).
- Sulfate <=> Adenylyl sulfate. ATP + Sulfate <=> Diphosphate + Adenylyl sulfate (R00529, EC 2.7.7.4). Catalysed by sulfate adenylyltransferase: sat (SULA_0700).
- 3'-Phosphoadenylyl sulfate <=> Sulfite. Thioredoxin + 3'-Phosphoadenylyl sulfate <=> Thioredoxin disulfide + Sulfite + Adenosine 3',5'-bisphosphate (R02021, EC 1.8.4.8). Catalysed by phosphoadenosine phosphosulfate reductase: SULA_0699.
- 2-Oxo-2,3-dihydrofuran-5-acetate <=> 3-Oxoadipate. 2-Oxo-2,3-dihydrofuran-5-acetate + H2O <=> 3-Oxoadipate (R02991, EC 3.1.1.24). Catalysed by 3-oxoadipate enol-lactonase: SULA_1117.
- Toluene <=> Benzyl alcohol. Benzyl alcohol + 2 Oxidized ferredoxin + H2O <=> Toluene + Oxygen + 2 Reduced ferredoxin + 2 H+ (R02550, EC 1.14.13.-). Catalysed by toluene monooxygenase system protein A: SULA_2229; toluene monooxygenase system ferredoxin subunit: SULA_2231; toluene monooxygenase system protein D: SULA_2232; toluene monooxygenase system protein E: SULA_2233.
- Thiosulfate <=> Tetrathionate. 2 Thiosulfate + Decylubiquinone <=> Tetrathionate + Decylubiquinol (R07177, EC 1.8.5.2). Catalysed by thiosulfate dehydrogenase (quinone) small subunit: SULA_2575, SULA_2698; thiosulfate dehydrogenase (quinone) large subunit: SULA_0872, SULA_2576, SULA_2697.
- Sulfur <=> Hydrogen sulfide. Sulfur + Reduced acceptor <=> Hydrogen sulfide + Acceptor (R03533). Catalysed by sulfur reductase FeS subunit: SULA_2431.
- Nitric oxide <=> Nitrous oxide. 2 Nitric oxide + 2 Ferrocytochrome c + 2 H+ <=> Nitrous oxide + 2 Ferricytochrome c + H2O (R00294, EC 1.7.2.5). Catalysed by nitric oxide reductase subunit B: SULA_2427.
- Acetate <=> Acetyl-CoA. ATP + Acetate + CoA <=> ADP + Acetyl-CoA + Orthophosphate (R00229, EC 6.2.1.13). Catalysed by acetate---CoA ligase (ADP-forming): SULA_2619.
- Glycolate <=> Glyoxylate. Glycolate + Oxygen <=> Glyoxylate + Hydrogen peroxide (R00475, EC 1.1.3.15). Catalysed by glycolate dehydrogenase FAD-linked subunit: SULA_0936, SULA_2213.
- Glycolate <=> Glyoxylate. Glycolate + Acceptor <=> Glyoxylate + Reduced acceptor (R00476, EC 1.1.99.14). Catalysed by glycolate dehydrogenase FAD-linked subunit: SULA_0936, SULA_2213.
- Pyruvate <=> Phosphoenolpyruvate. ATP + Pyruvate <=> ADP + Phosphoenolpyruvate (R00200, EC 2.7.1.40). Catalysed by pyruvate kinase: pyk (SULA_1993).
- Pyruvate <=> Acetyl-CoA. Pyruvate + CoA + NAD+ <=> Acetyl-CoA + CO2 + NADH + H+ (R00209, EC 1.2.1.104). Catalysed by dihydrolipoyl dehydrogenase: SULA_0364, SULA_2126, SULA_2389, SULA_2420; pyruvate dehydrogenase E2 component (dihydrolipoyllysine-residue acetyltransferase): SULA_2393.
- (S)-3-Hydroxybutanoyl-CoA <=> Acetoacetyl-CoA. (S)-3-Hydroxybutanoyl-CoA + NADP+ <=> Acetoacetyl-CoA + NADPH + H+ (R01976, EC 1.1.1.157). Catalysed by 3-hydroxybutyryl-CoA dehydrogenase: SULA_0779.
- Oxaloacetate <=> Phosphoenolpyruvate. GTP + Oxaloacetate <=> GDP + Phosphoenolpyruvate + CO2 (R00431, EC 4.1.1.32). Catalysed by phosphoenolpyruvate carboxykinase (GTP): SULA_0335.
- Oxaloacetate <=> Phosphoenolpyruvate. ITP + Oxaloacetate <=> IDP + Phosphoenolpyruvate + CO2 (R00726, EC 4.1.1.32). Catalysed by phosphoenolpyruvate carboxykinase (GTP): SULA_0335.
- L-Glutamate <=> 2-Oxoglutarate. L-Glutamate + NAD+ + H2O <=> 2-Oxoglutarate + Ammonia + NADH + H+ (R00243, EC 1.4.1.3). Catalysed by glutamate dehydrogenase (NAD(P)+): SULA_2328, SULA_2726, SULA_2758.
- 2-Oxoglutarate <=> Succinyl-CoA. 2-Oxoglutarate + CoA + NAD+ <=> Succinyl-CoA + CO2 + NADH + H+ (R08549, EC 1.2.1.105). Catalysed by dihydrolipoyl dehydrogenase: SULA_0364, SULA_2126, SULA_2389, SULA_2420.
- 4-Aminobutanoate <=> Succinate semialdehyde. 4-Aminobutanoate + 2-Oxoglutarate <=> Succinate semialdehyde + L-Glutamate (R01648, EC 2.6.1.19). Catalysed by 4-aminobutyrate aminotransferase: SULA_0982.
- L-Glutamate <=> L-Glutamyl-tRNA(Glu). tRNA(Glu) + L-Glutamate + ATP <=> L-Glutamyl-tRNA(Glu) + Diphosphate + AMP (R05578, EC 6.1.1.17). Catalysed by glutamyl-tRNA synthetase: SULA_1107.
- L-Glutamyl-tRNA(Glu) <=> (S)-4-Amino-5-oxopentanoate. L-Glutamyl-tRNA(Glu) + NADPH + H+ <=> (S)-4-Amino-5-oxopentanoate + tRNA(Glu) + NADP+ (R04109, EC 1.2.1.70). Catalysed by glutamyl-tRNA reductase: SULA_1196.
- (S)-4-Amino-5-oxopentanoate <=> 5-Aminolevulinate. 5-Aminolevulinate <=> (S)-4-Amino-5-oxopentanoate (R02272, EC 5.4.3.8). Catalysed by glutamate-1-semialdehyde 2,1-aminomutase: hemL (SULA_1198).
- 5-Aminolevulinate <=> Porphobilinogen. 2 5-Aminolevulinate <=> Porphobilinogen + 2 H2O (R00036, EC 4.2.1.24). Catalysed by porphobilinogen synthase: hemB (SULA_1197).
- Porphobilinogen <=> Hydroxymethylbilane. 4 Porphobilinogen + H2O <=> Hydroxymethylbilane + 4 Ammonia (R00084, EC 2.5.1.61). Catalysed by hydroxymethylbilane synthase: hemC (SULA_1199).
- Hydroxymethylbilane <=> Uroporphyrinogen III. Hydroxymethylbilane <=> Uroporphyrinogen III + H2O (R03165, EC 4.2.1.75). Catalysed by uroporphyrinogen-III synthase: SULA_1200.
- Uroporphyrinogen III <=> Precorrin 2. 2 S-Adenosyl-L-methionine + Uroporphyrinogen III <=> 2 S-Adenosyl-L-homocysteine + Precorrin 2 (R03194, EC 2.1.1.107). Catalysed by uroporphyrin-III C-methyltransferase: cobA (SULA_0231), cobA (SULA_0697).
- 3-Phospho-D-glycerate <=> 3-Phosphonooxypyruvate. 3-Phospho-D-glycerate + NAD+ <=> 3-Phosphonooxypyruvate + NADH + H+ (R01513, EC 1.1.1.95). Catalysed by D-3-phosphoglycerate dehydrogenase / 2-oxoglutarate reductase: SULA_1917.
- D-Glyceraldehyde 3-phosphate <=> 3-Phospho-D-glycerate. D-Glyceraldehyde 3-phosphate + NADP+ + H2O <=> 3-Phospho-D-glycerate + NADPH + H+ (R01058, EC 1.2.1.90). Catalysed by glyceraldehyde-3-phosphate dehydrogenase [NAD(P)+]: SULA_0965.
- D-Glyceraldehyde 3-phosphate <=> 3-Phospho-D-glycerate. D-Glyceraldehyde 3-phosphate + NAD+ + H2O <=> 3-Phospho-D-glycerate + NADH + H+ (R10860, EC 1.2.1.90). Catalysed by glyceraldehyde-3-phosphate dehydrogenase [NAD(P)+]: SULA_0965.
- D-Ribose 5-phosphate <=> 5-Phospho-alpha-D-ribose 1-diphosphate. ATP + D-Ribose 5-phosphate <=> AMP + 5-Phospho-alpha-D-ribose 1-diphosphate (R01049, EC 2.7.6.1). Catalysed by ribose-phosphate pyrophosphokinase: SULA_2049.
- L-Serine <=> 5,10-Methylenetetrahydromethanopterin. L-Serine + 5,6,7,8-Tetrahydromethanopterin <=> 5,10-Methylenetetrahydromethanopterin + Glycine + H2O (R09099, EC 2.1.2.1). Catalysed by glycine hydroxymethyltransferase: SULA_1638.
- 2-Phospho-D-glycerate <=> 3-Phospho-D-glycerate (R01518, EC 5.4.2.11, 5.4.2.12). Catalysed by 2,3-bisphosphoglycerate-dependent phosphoglycerate mutase: SULA_0052; 2,3-bisphosphoglycerate-independent phosphoglycerate mutase: SULA_1440.
- alpha-D-Glucose 6-phosphate <=> beta-D-Fructose 6-phosphate (R02740, EC 5.3.1.9). Catalysed by glucose/mannose-6-phosphate isomerase: SULA_0094.
- Homogentisate <=> 4-Maleylacetoacetate. Homogentisate + Oxygen <=> 4-Maleylacetoacetate (R02519, EC 1.13.11.5). Catalysed by homogentisate 1,2-dioxygenase: SULA_2396.
- 4-Hydroxybenzoate <=> Phenol. 4-Hydroxybenzoate <=> Phenol + CO2 (R01238, EC 4.1.1.61). Catalysed by flavin prenyltransferase: SULA_1457.
- Formate <=> CO2. Formate + NAD+ <=> H+ + CO2 + NADH (R00519, EC 1.17.1.9). Catalysed by formate dehydrogenase major subunit: SULA_0631, SULA_2032.
- Toluene <=> 3-Cresol. Toluene + Oxygen + NADPH + H+ <=> 3-Cresol + NADP+ + H2O (R03562, EC 1.14.13.-). Catalysed by toluene monooxygenase system protein A: SULA_2229; toluene monooxygenase system ferredoxin subunit: SULA_2231; toluene monooxygenase system protein D: SULA_2232; toluene monooxygenase system protein E: SULA_2233.
- Toluene <=> 4-Cresol. Toluene + NADH + H+ + Oxygen <=> 4-Cresol + NAD+ + H2O (R05666, EC 1.14.13.236). Catalysed by toluene monooxygenase system protein A: SULA_2229; toluene monooxygenase system ferredoxin subunit: SULA_2231; toluene monooxygenase system protein D: SULA_2232; toluene monooxygenase system protein E: SULA_2233.
- L-Aspartate 4-semialdehyde <=> (2S,4S)-4-Hydroxy-2,3,4,5-tetrahydrodipicolinate. L-Aspartate 4-semialdehyde + Pyruvate <=> (2S,4S)-4-Hydroxy-2,3,4,5-tetrahydrodipicolinate + H2O (R10147, EC 4.3.3.7). Catalysed by 4-hydroxy-tetrahydrodipicolinate synthase: SULA_0086, SULA_0814, SULA_0848.
- 3-Oxopimeloyl-CoA <=> Glutaryl-CoA. 3-Oxopimeloyl-CoA + CoA <=> Glutaryl-CoA + Acetyl-CoA (R05586, EC 2.3.1.16). Catalysed by acetyl-CoA acyltransferase: SULA_0299, SULA_0499, SULA_1635.
- Ammonia <=> L-Glutamine. ATP + L-Glutamate + Ammonia <=> ADP + Orthophosphate + L-Glutamine (R00253, EC 6.3.1.2). Catalysed by glutamine synthetase: SULA_0237, glnA (SULA_1384).
- Acrylic acid <=> Propenoyl-CoA. Acetyl-CoA + Acrylic acid <=> Acetate + Propenoyl-CoA (R05509, EC 2.8.3.12). Catalysed by glutaconate CoA-transferase, subunit A: SULA_2090; glutaconate CoA-transferase, subunit B: SULA_2091.
- Acrylic acid <=> Acrylamide. Acrylic acid + Ammonia <=> Acrylamide + H2O (R05551, EC 3.5.1.4). Catalysed by amidase: SULA_2860.
- O-Succinyl-L-homoserine + Hydrogen sulfide <=> L-Homocysteine + Succinate (R01288, EC 2.5.1.48). Catalysed by cystathionine gamma-synthase: SULA_0172.
- Hydrogen sulfide <=> Polysulfide. n Hydrogen sulfide + n Quinone <=> Polysulfide + n Hydroquinone (R10152, EC 1.8.5.4). Catalysed by sulfide:quinone oxidoreductase: SULA_0073, SULA_0434.
- Hydrogen sulfide <=> Sulfur. Hydrogen sulfide + NAD+ <=> Sulfur + NADH + H+ (R10419, EC 1.8.1.18). Catalysed by CoA-dependent NAD(P)H sulfur oxidoreductase: cdr (SULA_0096).
- Hydrogen sulfide <=> Sulfur. Hydrogen sulfide + NADP+ <=> Sulfur + NADPH + H+ (R10438, EC 1.8.1.18). Catalysed by CoA-dependent NAD(P)H sulfur oxidoreductase: cdr.
- Methanethiol <=> Hydrogen sulfide. Methanethiol + Oxygen + H2O <=> Hydrogen sulfide + Formaldehyde + Hydrogen peroxide (R01851, EC 1.8.3.4). Catalysed by methanethiol oxidase: SULA_0656.
- Thiosulfate <=> Sulfite. Thiosulfate + Cyanide ion <=> Sulfite + Thiocyanate (R01931, EC 2.8.1.1). Catalysed by thiosulfate/3-mercaptopyruvate sulfurtransferase: SULA_2022, SULA_2680.
- Ethanol <=> Acetaldehyde. Ethanol + NAD+ <=> Acetaldehyde + NADH + H+ (R00754, EC 1.1.1.1). Catalysed by alcohol dehydrogenase, propanol-preferring: SULA_0303, SULA_0334, SULA_2454.
- D-Fructose 1-phosphate <=> Glycerone phosphate. D-Fructose 1-phosphate <=> Glycerone phosphate + D-Glyceraldehyde (R02568, EC 4.1.2.13). Catalysed by fructose 1,6-bisphosphate aldolase/phosphatase: SULA_1304; fructose-bisphosphate aldolase, class I: SULA_0995.
- alpha-D-Glucose <=> beta-D-Glucose (R01602, EC 5.1.3.3). Catalysed by aldose 1-epimerase: SULA_0549.
- beta-D-Glucose <=> D-Glucono-1,5-lactone. beta-D-Glucose + NAD+ <=> D-Glucono-1,5-lactone + NADH + H+ (R01520, EC 1.1.1.47). Catalysed by glucose 1-dehydrogenase: SULA_0465.
- beta-D-Glucose <=> D-Glucono-1,5-lactone. beta-D-Glucose + NADP+ <=> D-Glucono-1,5-lactone + NADPH + H+ (R01521, EC 1.1.1.47). Catalysed by glucose 1-dehydrogenase: SULA_0465.
- D-Glucose 1-phosphate <=> alpha-D-Glucose 6-phosphate (R00959, EC 5.4.2.2). Catalysed by phosphomannomutase / phosphoglucomutase: glmM (SULA_1224).
- Benzoyl phosphate <=> Benzoate. Benzoyl phosphate + H2O <=> Benzoate + Orthophosphate (R01421, EC 3.6.1.7). Catalysed by acylphosphatase: SULA_1900.
- L-Homoserine <=> O-Phospho-L-homoserine. ATP + L-Homoserine <=> ADP + O-Phospho-L-homoserine (R01771, EC 2.7.1.39). Catalysed by homoserine kinase: SULA_0171.
- O-Phospho-L-homoserine <=> L-Threonine. O-Phospho-L-homoserine + H2O <=> L-Threonine + Orthophosphate (R01466, EC 4.2.3.1). Catalysed by threonine synthase: SULA_1515, SULA_1894.
- L-Homoserine <=> L-Aspartate 4-semialdehyde. L-Homoserine + NAD+ <=> L-Aspartate 4-semialdehyde + NADH + H+ (R01773, EC 1.1.1.3). Catalysed by homoserine dehydrogenase: SULA_1743.
- L-Homoserine <=> L-Aspartate 4-semialdehyde. L-Homoserine + NADP+ <=> L-Aspartate 4-semialdehyde + NADPH + H+ (R01775, EC 1.1.1.3). Catalysed by homoserine dehydrogenase: SULA_1743.
- L-Rhamnonate <=> 2-Dehydro-3-deoxy-L-rhamnonate. L-Rhamnonate <=> 2-Dehydro-3-deoxy-L-rhamnonate + H2O (R03774, EC 4.2.1.90). Catalysed by L-rhamnonate dehydratase: SULA_2291.
- N-Succinyl-LL-2,6-diaminoheptanedioate <=> LL-2,6-Diaminoheptanedioate. N-Succinyl-LL-2,6-diaminoheptanedioate + H2O <=> Succinate + LL-2,6-Diaminoheptanedioate (R02734, EC 3.5.1.18). Catalysed by succinyl-diaminopimelate desuccinylase: SULA_2014, SULA_2401.
- 7-Methyl-3-oxo-6-octenoyl-CoA <=> 5-Methylhex-4-enoyl-CoA + Acetyl-CoA. 7-Methyl-3-oxo-6-octenoyl-CoA + CoA <=> 5-Methylhex-4-enoyl-CoA + Acetyl-CoA (R08091, EC 2.3.1.16). Catalysed by acetyl-CoA acyltransferase: SULA_0299, SULA_0499, SULA_1635.
- (2E)-5-Methylhexa-2,4-dienoyl-CoA <=> 3-Hydroxy-5-methylhex-4-enoyl-CoA. (2E)-5-Methylhexa-2,4-dienoyl-CoA + H2O <=> 3-Hydroxy-5-methylhex-4-enoyl-CoA (R08093, EC 4.2.1.17). Catalysed by enoyl-CoA hydratase: SULA_0428.
- 5-Methyl-3-oxo-4-hexenoyl-CoA <=> 3-Methylcrotonyl-CoA. 5-Methyl-3-oxo-4-hexenoyl-CoA + CoA <=> 3-Methylcrotonyl-CoA + Acetyl-CoA (R08095, EC 2.3.1.16). Catalysed by acetyl-CoA acyltransferase: SULA_0299, SULA_0499, SULA_1635.
- 4-Hydroxyphenylglyoxylate <=> 4-Hydroxybenzaldehyde. 4-Hydroxyphenylglyoxylate <=> 4-Hydroxybenzaldehyde + CO2 (R02672, EC 4.1.1.7). Catalysed by benzoylformate decarboxylase: SULA_2455.
- Protoanemonin <=> cis-Acetylacrylate. Protoanemonin + H2O <=> cis-Acetylacrylate (R05510, EC 3.1.1.45). Catalysed by carboxymethylenebutenolidase: SULA_2822.
- cis-4-Carboxymethylenebut-2-en-4-olide <=> 2-Maleylacetate. cis-4-Carboxymethylenebut-2-en-4-olide + H2O <=> 2-Maleylacetate (R03893, EC 3.1.1.45). Catalysed by carboxymethylenebutenolidase: SULA_2822.
- Chloroacetic acid <=> Glycolate. Chloroacetic acid + H2O <=> Glycolate + Hydrochloric acid (R05287, EC 3.8.1.2). Catalysed by 2-haloacid dehalogenase: SULA_2158, SULA_2898.
- trans-3-Chloro-2-propene-1-ol <=> trans-3-Chloroallyl aldehyde. trans-3-Chloro-2-propene-1-ol + NAD+ <=> trans-3-Chloroallyl aldehyde + NADH + H+ (R05233, EC 1.1.1.1). Catalysed by alcohol dehydrogenase, propanol-preferring: SULA_0303, SULA_0334, SULA_2454.
- cis-3-Chloro-2-propene-1-ol <=> cis-3-Chloroallyl aldehyde. cis-3-Chloro-2-propene-1-ol + NAD+ <=> cis-3-Chloroallyl aldehyde + NADH + H+ (R05234, EC 1.1.1.1). Catalysed by alcohol dehydrogenase, propanol-preferring: SULA_0303, SULA_0334, SULA_2454.
- Benzoylacetyl-CoA <=> Benzoyl-CoA. Benzoylacetyl-CoA + CoA <=> Benzoyl-CoA + Acetyl-CoA (R05506, EC 2.3.1.16). Catalysed by acetyl-CoA acyltransferase: SULA_0299, SULA_0499, SULA_1635.
- Phenylpropanoate <=> cis-3-(Carboxy-ethyl)-3,5-cyclo-hexadiene-1,2-diol. Phenylpropanoate + Oxygen + NADH + H+ <=> cis-3-(Carboxy-ethyl)-3,5-cyclo-hexadiene-1,2-diol + NAD+ (R06782, EC 1.14.12.19). Catalysed by 3-phenylpropionate/trans-cinnamate dioxygenase ferredoxin reductase component: SULA_2223.
- cis-2-Chloro-4-carboxymethylenebut-2-en-1,4-olide <=> 2-Chloromaleylacetate. cis-2-Chloro-4-carboxymethylenebut-2-en-1,4-olide + H2O <=> 2-Chloromaleylacetate (R05511, EC 3.1.1.45). Catalysed by carboxymethylenebutenolidase: SULA_2822.
- trans-4-Carboxymethylenebut-2-en-4-olide <=> 2-Maleylacetate. trans-4-Carboxymethylenebut-2-en-4-olide + H2O <=> 2-Maleylacetate (R06838, EC 3.1.1.45). Catalysed by carboxymethylenebutenolidase: SULA_2822.
- 2,5-Dichloro-carboxymethylenebut-2-en-4-olide <=> 2,5-Dichloro-4-oxohex-2-enedioate. 2,5-Dichloro-carboxymethylenebut-2-en-4-olide + H2O <=> 2,5-Dichloro-4-oxohex-2-enedioate (R06835, EC 3.1.1.45). Catalysed by carboxymethylenebutenolidase: SULA_2822.
- 1-Hydroxymethylnaphthalene <=> 1-Naphthaldehyde. 1-Hydroxymethylnaphthalene + NAD+ <=> 1-Naphthaldehyde + NADH + H+ (R06917, EC 1.1.1.1). Catalysed by alcohol dehydrogenase, propanol-preferring: SULA_0303, SULA_0334, SULA_2454.
- (2-Naphthyl)methanol <=> 2-Naphthaldehyde. (2-Naphthyl)methanol + NAD+ <=> 2-Naphthaldehyde + NADH + H+ (R06927, EC 1.1.1.1). Catalysed by alcohol dehydrogenase, propanol-preferring: SULA_0303, SULA_0334, SULA_2454.
- 2-Phenylacetamide <=> Phenylacetic acid. 2-Phenylacetamide + H2O <=> Phenylacetic acid + Ammonia (R02540, EC 3.5.1.4). Catalysed by amidase: SULA_2860.
- alpha-Oxo-benzeneacetic acid <=> Benzaldehyde. alpha-Oxo-benzeneacetic acid <=> Benzaldehyde + CO2 (R01764, EC 4.1.1.7). Catalysed by benzoylformate decarboxylase: SULA_2455.
- Benzamide <=> Benzoate. Benzamide + H2O <=> Benzoate + Ammonia (R05590, EC 3.5.1.4). Catalysed by amidase: SULA_2860.
- 2,4-Diamino-6-nitrotoluene <=> 2,4-Diamino-6-hydroxylaminotoluene (R08034, EC 1.2.7.1). Catalysed by pyruvate ferredoxin oxidoreductase alpha subunit: SULA_0559, SULA_2870; pyruvate ferredoxin oxidoreductase beta subunit: SULA_0558, SULA_2205, SULA_2871; pyruvate ferredoxin oxidoreductase delta subunit: SULA_0560, SULA_2207, SULA_2869; pyruvate ferredoxin oxidoreductase gamma subunit: SULA_0561, SULA_2208.
- 5-Fluoromuconolactone <=> 2-Maleylacetate. 5-Fluoromuconolactone + H2O <=> 2-Maleylacetate + Hydrofluoric acid (R08120, EC 3.1.1.45). Catalysed by carboxymethylenebutenolidase: SULA_2822.
- 4-Fluoromuconolactone <=> 2-Maleylacetate. 4-Fluoromuconolactone + H2O <=> 2-Maleylacetate + Hydrofluoric acid (R08121, EC 3.1.1.45). Catalysed by carboxymethylenebutenolidase: SULA_2822.
- 2,3,5-Trichlorodienelactone <=> 2,3,5-Trichloromaleylacetate. 2,3,5-Trichlorodienelactone + H2O <=> 2,3,5-Trichloromaleylacetate (R09136, EC 3.1.1.45). Catalysed by carboxymethylenebutenolidase: SULA_2822.
- 3-Chloro-2-methyldienelactone <=> 3-Chloro-2-methylmaleylacetate. 3-Chloro-2-methyldienelactone + H2O <=> 3-Chloro-2-methylmaleylacetate (R09220, EC 3.1.1.45). Catalysed by carboxymethylenebutenolidase: SULA_2822.
- 2-Chloro-5-methyl-cis-dienelactone <=> 2-Chloro-5-methylmaleylacetate. 2-Chloro-5-methyl-cis-dienelactone + H2O <=> 2-Chloro-5-methylmaleylacetate (R09222, EC 3.1.1.45). Catalysed by carboxymethylenebutenolidase: SULA_2822.
- Methanesulfonic acid <=> Sulfite. Methanesulfonic acid + NADH + H+ + Oxygen <=> Formaldehyde + NAD+ + Sulfite + H2O (R09513, EC 1.14.13.111). Catalysed by toluene monooxygenase system ferredoxin subunit: SULA_2231.
- 3,24-Dioxocholest-4-en-26-oyl-CoA <=> 3-Oxochol-4-en-24-oyl-CoA. 3,24-Dioxocholest-4-en-26-oyl-CoA + CoA <=> 3-Oxochol-4-en-24-oyl-CoA + Propanoyl-CoA (R13467, EC 2.3.1.16). Catalysed by acetyl-CoA acyltransferase: SULA_0299, SULA_0499, SULA_1635.
- 3,22-Dioxochol-4-en-24-oyl-CoA <=> 3-Oxopregnene-20-carboxyl-CoA. 3,22-Dioxochol-4-en-24-oyl-CoA + CoA <=> 3-Oxopregnene-20-carboxyl-CoA + Acetyl-CoA (R13471, EC 2.3.1.16). Catalysed by acetyl-CoA acyltransferase: SULA_0299, SULA_0499, SULA_1635.
- 3-[(3aS,4S,5R,7aS)-5-Hydroxy-7a-methyl-1-oxooctahydro-1H-inden-4-yl]-3-oxopropanoyl-CoA <=> (3aS,4S,5R,7aS)-5-Hydroxy-7a-methyl-1-oxooctahydro-1H-indene-4-carboxyl-CoA + Acetyl-CoA. 3-[(3aS,4S,5R,7aS)-5-Hydroxy-7a-methyl-1-oxooctahydro-1H-inden-4-yl]-3-oxopropanoyl-CoA + CoA <=> (3aS,4S,5R,7aS)-5-Hydroxy-7a-methyl-1-oxooctahydro-1H-indene-4-carboxyl-CoA + Acetyl-CoA (R13479, EC 2.3.1.16). Catalysed by acetyl-CoA acyltransferase: SULA_0299, SULA_0499, SULA_1635.
- 9-Carboxy-6-methyl-3,7-dioxononanoyl-CoA <=> 7-Carboxy-4-methyl-5-oxoheptanoyl-CoA. 9-Carboxy-6-methyl-3,7-dioxononanoyl-CoA + CoA <=> 7-Carboxy-4-methyl-5-oxoheptanoyl-CoA + Acetyl-CoA (R13483, EC 2.3.1.16). Catalysed by acetyl-CoA acyltransferase: SULA_0299, SULA_0499, SULA_1635.

[Modules complete in this genome]
- Non-phosphorylative Entner-Doudoroff pathway, gluconate/galactonate => glycerate (M00309)
- Hydroxypropionate-hydroxybutylate cycle (M00375)
- Pentose phosphate pathway, archaea, fructose-6P => ribose-5P (M00580)
- CAM (Crassulacean acid metabolism), dark (M00168)
- Sulfur reduction, sulfur => sulfide (M00986)

[Related pathways]
- Glycolysis / Gluconeogenesis; Citrate cycle (TCA cycle); Pentose phosphate pathway; Fructose and mannose metabolism; Ascorbate and aldarate metabolism; Purine metabolism; Glycine, serine and threonine metabolism; Lysine biosynthesis; Lysine degradation; Tyrosine metabolism; Phenylalanine metabolism; Chlorocyclohexane and chlorobenzene degradation; Benzoate degradation; Fluorobenzoate degradation; Inositol phosphate metabolism; Pyruvate metabolism; Toluene degradation; Chloroalkane and chloroalkene degradation; Naphthalene degradation; Aminobenzoate degradation; Glyoxylate and dicarboxylate metabolism; Styrene degradation; Methane metabolism; Carbon fixation by Calvin cycle; Other carbon fixation pathways; Vitamin B6 metabolism; Nicotinate and nicotinamide metabolism; Pinene, camphor and geraniol degradation; Nitrogen metabolism; Sulfur metabolism
